One subsystem of Lactobacillus acidophilus strain LA1 (Tjmoutinho/Lactobacillus), a genome-scale metabolic model of Lactobacillus acidophilus: 8 reactions and 7 genes.
The model file names no subsystems; reactions are grouped by the subsystem or pathway that their identifiers have in BiGG, VMH, KEGG or MetaCyc, so a group may be only a fragment of its pathway.

reaction | equation | compartment | EC | gene rule | PMID
Nicotinamide amidohydrolase | H2O + Nicotinamide => NH3 + Niacin | cytosol | 3.5.1.19, 3.5.1.4 | 1579__SBML_DOTPSBML_DOT__peg_._1376 | -
Nicotinate D-ribonucleotide:diphosphate phosphoribosyltransferase | PPi + Nicotinate ribonucleotide <=> PRPP + Niacin | cytosol | 2.4.2.11 | 1579__SBML_DOTPSBML_DOT__peg_._502 | -
Nicotinate-nucleotide:pyrophosphate phosphoribosyltransferase (carboxylating) | H+ + PRPP + Quinolinate => CO2 + PPi + Nicotinate ribonucleotide | cytosol | 2.4.2.19 | 1579__SBML_DOTPSBML_DOT__peg_._229 | -
ATP:nicotinamide-nucleotide adenylyltransferase | ATP + Nicotinate ribonucleotide <=> PPi + Deamido-NAD | cytosol | 2.7.7.1, 2.7.7.18 | 1579__SBML_DOTPSBML_DOT__peg_._1479 or 1579__SBML_DOTPSBML_DOT__peg_._1479 | -
deamido-NAD+:ammonia ligase (AMP-forming) | ATP + NH3 + Deamido-NAD => NAD + PPi + AMP + 2 H+ | cytosol | 6.3.1.5, 6.3.5.1 | 1579__SBML_DOTPSBML_DOT__peg_._503 | -
ATP:N-ribosylnicotinamide 5'-phosphotransferase | ATP + N-Ribosylnicotinamide <=> ADP + H+ + Nicotinamide ribonucleotide | cytosol | 2.7.1.22 | 1579__SBML_DOTPSBML_DOT__peg_._1210 | -
ATP:nicotinamide-nucleotide adenylyltransferase | ATP + Nicotinamide ribonucleotide <=> NAD + PPi | cytosol | 2.7.7.1, 2.7.7.18 | 1579__SBML_DOTPSBML_DOT__peg_._1479 | -
ATP:NAD+ 2'-phosphotransferase | ATP + NAD <=> NADP + ADP + H+ | cytosol | 2.7.1.23 | 1579__SBML_DOTPSBML_DOT__peg_._629 | -

Genes: 1579__SBML_DOTPSBML_DOT__peg_._229, 1579__SBML_DOTPSBML_DOT__peg_._1376, 1579__SBML_DOTPSBML_DOT__peg_._1479, 1579__SBML_DOTPSBML_DOT__peg_._502, 1579__SBML_DOTPSBML_DOT__peg_._1210, 1579__SBML_DOTPSBML_DOT__peg_._629, 1579__SBML_DOTPSBML_DOT__peg_._503

Subsystem: Nicotinate and nicotinamide metabolism